Methane metabolism in Escherichia coli NCCP15658
Subsystem of AGORA2 Escherichia coli NCCP15658, a genome-scale metabolic model of Escherichia coli NCCP15658, version 2.01. It holds 5 reactions and 6 genes.

1. 6-phospho-3-hexuloisomerase, EC 5.3.1.27
   D-arabino-6-Phospho-hex-3-ulose <=> D-Fructose 6-phosphate  (cytosol)
   Genes: WAI_RS0121965 or WP_001149589.1

2. alpha,beta-Dihydroxyethyl-TPP:formaldehyde glycolaldehydetransferase
   alpha,beta-Dihydroxyethyl-ThDP + formaldehyde <=> glycerone + proton + Thiamine diphosphate  (cytosol)
   Genes: WP_000006821.1

3. D-Xylulose-5-phosphate:formaldehyde glycolaldehydetransferase
   formaldehyde + D-xylulose 5-phosphate(2-) <=> glycerone + Glyceraldehyde 3-phosphate  (cytosol)
   Genes: WP_000006821.1

4. formaldehyde dehydrogenase, EC 1.1.1, 1.1.1.284
   hydroxymethylglutathione + Nicotinamide adenine dinucleotide <=> S-formylglutathionate(1-) + proton + Nicotinamide adenine dinucleotide - reduced  (cytosol)
   Genes: WP_000842102.1 or WAI_RS0102045

5. S-(hydroxymethyl)glutathione:NADP+ oxidoreductase, EC 1.1.1.284
   S-(hydroxymethyl)glutathione(1-) + Nicotinamide adenine dinucleotide phosphate <=> S-formylglutathionate(1-) + proton + Nicotinamide adenine dinucleotide phosphate - reduced  (cytosol)
   Genes: WP_000646142.1 or (WAI_RS0102045 or WP_000842102.1)

Genes: WAI_RS0121965, WP_001149589.1, WP_000006821.1, WP_000842102.1, WAI_RS0102045, WP_000646142.1